One subsystem of AGORA2 Acinetobacter baumannii NIPH 24, a genome-scale metabolic model of Acinetobacter baumannii NIPH 24, version 2.01: 7 reactions and 11 genes.

- L-3-Cyanoalanine + L-glutamate + H+ <=> gamma-Glutamyl-beta-cyanoalanine + H2O in the cytosol. (5-Glutamyl)-peptide:amino-acid 5-glutamyltransferase (EC 2.3.2.2), encoded by F996_RS18665. MetaNetX MNXR74185.
- L-3-Cyanoalanine + L-glutamate + 2 H+ => gamma-Glutamyl-3-aminopropiononitrile + CO2 + H2O in the cytosol. (5-Glutamyl)-peptide:amino-acid 5-glutamyltransferase (EC 2.3.2.2), encoded by F996_RS18665. MetaNetX MNXR79647.
- L-cysteinylglycine + H2O => L-cysteine + Glycine in the cytosol. Alanyl Aminopeptidase (Cys-Gly) (EC 3.4.11.1, 3.4.11.2, 3.4.11.23, 3.4.13.-, 3.4.13.18), encoded by (F996_RS11160 or F996_RS12985) or F996_RS22045 or (F996_RS11005 or F996_RS12335) or F996_RS11430. Rhea 28786; KEGG R00899; MetaNetX MNXR95828.
- ATP + L-cysteine + L-glutamate => ADP + gamma-L-Glutamyl-L-cysteine + H+ + phosphate in the cytosol. Gamma-Glutamylcysteine Synthetase (EC 6.3.2.2), encoded by F996_RS05825. Rhea 13288; KEGG R00894; MetaNetX MNXR100074.
- ATP + gamma-L-Glutamyl-L-cysteine + Glycine => ADP + Reduced glutathione + H+ + phosphate in the cytosol. Glutathione Synthetase (EC 6.3.2.3), encoded by F996_RS05970. Rhea 13560; KEGG R00497; MetaNetX MNXR100450.
- 2 Reduced glutathione + Hydrogen peroxide => Oxidized glutathione + 2 H2O in the cytosol. Glutathione Peroxidase (EC 1.11.1.9), encoded by F996_RS04325 or F996_RS15655. MetaNetX MNXR2828.
- L-cysteinylglycine + L-glutamate => Reduced glutathione + H2O in the cytosol. Gamma-glutamyltransferase (EC 2.3.2.2), encoded by F996_RS18665. MetaNetX MNXR31648.

Subsystem: Glutathione metabolism